# Nitrogen cycle - Bacillus smithii
KEGG pathway bsm01310
Organism: Bacillus smithii (Prokaryotes > Bacteria > Bacilli > Bacillus)
The steps and any description are KEGG's general ones. This genome's genes are matched to them by orthology.
Class: Pathway map

This map is essentially the same as map00910 Nitrogen metabolism, but an emphasis here is how chemical compounds are transformed as a biogeochemical cycle and how different microorganisms are involved in specific transformation processes represented by KEGG module M numbers. They include: nitrogen fixation of converting atmospheric nitrogen to ammonia by diazotrophs, such as Rhizobium and Klebsiella, nitrification or oxidation of ammonia to nitrite and nitrate by denitrifying bacteria, such as Nitrosospira, denitrification or reduction of nitrate ultimately to molecular nitrogen by denitrifying bacteria, such as Pseudomonas, dissimilatory nitrate reduction from nitrate to ammonia by many bacteria including Enterobacteria, and annamox or anaerobic ammonium oxidation for conversion of nitrite and ammonium ion directly to molecular nitrogen by certain Planctomycetota. In the nitrogen cycle, eukaryotes are involved only in the energy-consuming assimilatory nitrate reduction. More details of organism groups responsible for each transformation step can be viewed from Taxonomy mapping.

Reactions
  Nitrite => Ammonia. Ammonia + 2 H2O + 6 Oxidized ferredoxin <=> Nitrite + 6 Reduced ferredoxin + 6 H+ (R00790, EC 1.7.7.1). Catalysed by ferredoxin-nitrite reductase: BSM4216_1926.
